Terpenoid backbone biosynthesis in Francisella tularensis subsp. tularensis SCHU S4
Subsystem of 177416.18 (emmamglass/Bacterial_Pathogens_GENRE_Database), a genome-scale metabolic model of Francisella tularensis subsp. tularensis SCHU S4. It holds 11 reactions and 10 genes.
The model file names no subsystems; reactions are grouped by the subsystem or pathway that their identifiers have in BiGG, VMH, KEGG or MetaCyc, so a group may be only a fragment of its pathway.
Gene identifiers with a prefix, such as ftq:RO31_0695, appear to be sequence matches in KEGG and can belong to other species.

- 2-C-methyl-D-erythritol2-4-cyclodiphosphate + 2 H+ + 2 Reducedferredoxin <=> 1-Hydroxy-2-methyl-2-butenyl 4-diphosphate + H2O + 2 Oxidizedferredoxin in the cytosol. (E)-4-hydroxy-3-methylbut-2-en-1-yl-diphosphate:oxidized ferredoxin (EC 1.17.7.1), encoded by ftq:RO31_0695.
- NADH + H+ + 1-Hydroxy-2-methyl-2-butenyl 4-diphosphate => H2O + NAD + DMAPP in the cytosol. (E)-4-hydroxy-3-methylbut-2-en-1-yl diphosphate reductase (EC 1.17.1.2), encoded by ftu:FTT_0833 or sth:STH1670.
- DMAPP + Isopentenyldiphosphate => PPi + H+ + Geranyldiphosphate in the cytosol. (2E,6E)-farnesyl diphosphate synthetase (EC 2.5.1.1), encoded by ftu:FTT_1562.
- Geranyldiphosphate + Isopentenyldiphosphate => Farnesyldiphosphate + PPi + H+ in the cytosol. (2E,6E)-farnesyl diphosphate synthase (EC 2.5.1.10), encoded by ftu:FTT_1562.
- 5 Isopentenyldiphosphate + Farnesyldiphosphate => 5 PPi + 5 H+ + Farnesylfarnesylgeraniol in the cytosol. (2E,6E)-Farnesyl-Diphosphate:Isopentenyl-Diphosphate Farnesyltranstransferase (Adding 5 Isopentenyl Units) (EC 2.5.1.90), encoded by ftu:FTT_1044c.
- NADPH + H+ + 1-Hydroxy-2-methyl-2-butenyl 4-diphosphate => H2O + NADP + Isopentenyldiphosphate in the cytosol. (E)-4-hydroxy-3-methylbut-2-en-1-yl diphosphate reductase (EC 1.17.1.2), encoded by ftu:FTT_0833 or sth:STH1670.
- 7 Isopentenyldiphosphate + trans,trans,cis-Geranylgeranyl diphosphate => Bactoprenyl diphosphate + 7 PPi + 7 H+ in the cytosol. Di-Trans,Poly-Cis-Decaprenyl-Diphosphate:Isopentenyl-Diphosphate (EC 2.5.1.31), encoded by ftq:RO31_0357.
- ATP + 4--cytidine5-diphospho-2-C-methyl-D-erythritol <=> 2-phospho-4--cytidine5-diphospho-2-C-methyl-D-erythritol + ADP + H+ in the cytosol. Cdp-Me Kinase (EC 2.7.1.148), encoded by ftu:FTT_0271.
- CMP + 2-C-methyl-D-erythritol2-4-cyclodiphosphate => 2-phospho-4--cytidine5-diphospho-2-C-methyl-D-erythritol in the cytosol. 2-C-methyl-D-erythritol 2,4-cyclodiphosphate synthase (EC 4.6.1.12), encoded by ftu:FTT_1128.
- NADP + 2-C-methyl-D-erythritol4-phosphate <=> NADPH + H+ + 1-deoxy-D-xylulose5-phosphate in the cytosol. 1-Deoxy-D-xylulose-5-phosphate isomeroreductase (EC 1.1.1.267), encoded by ftu:FTT_1574c.
- S-Farnesyl protein + H2O <=> Protein C-terminal S-farnesyl-L-cysteine + Peptide in the cytosol. CAAX protease (EC 3.4.22.-, 3.4.24.84), encoded by arc:ABLL_1479.

Genes: ftq:RO31_0695, ftq:RO31_0357, ftu:FTT_1562, ftu:FTT_0833, sth:STH1670, ftu:FTT_0271, ftu:FTT_1128, ftu:FTT_1574c, arc:ABLL_1479, ftu:FTT_1044c